One subsystem of SRR9206217.asm1 (Gibbons-Lab/2021_microbiome_course_data), a genome-scale metabolic model of an organism or community that the file does not name: 6 reactions and 4 genes.
The model file names no subsystems; reactions are grouped by the subsystem or pathway that their identifiers have in BiGG, VMH, KEGG or MetaCyc, so a group may be only a fragment of its pathway.

- CTP + D-Fructose 6-phosphate → CDP + D-Fructose 1,6-bisphosphate + H+ in the cytosol. CD6P, encoded by k141_43_43.
- D-Fructose 1-phosphate ⇌ Dihydroxyacetone phosphate + D-Glyceraldehyde in the cytosol. D Fructose 1 phosphate D glyceraldehyde 3 phosphate lyase (EC 4.1.2.13), encoded by k141_41_25.
- D-Fructose 6-phosphate + ITP → D-Fructose 1,6-bisphosphate + H+ + IDP in the cytosol. ID6P, encoded by k141_43_43.
- GTP + H+ + D-Mannose 1-phosphate → GDP-D-mannose + Diphosphate in the cytosol. Mannose 1 phosphate guanylyltransferase (EC 2.7.7.13), encoded by k141_50_83 or k141_92_1.
- Nicotinamide adenine dinucleotide + D-Sorbitol → D-Fructose + H+ + Nicotinamide adenine dinucleotide - reduced in the cytosol. D sorbitol dehydrogenase  D fructose producing (EC 1.1.1.14, 1.1.1.15), no gene assigned.
- D-Fructose 6-phosphate + UTP → D-Fructose 1,6-bisphosphate + H+ + UDP in the cytosol. UTP:D-fructose-6-phosphate 1-phosphotransferase EC:2.7.1.11, encoded by k141_43_43.

Subsystem: Fructose and mannose metabolism